SRR9274988.asm1 (Gibbons-Lab/2021_microbiome_course_data): Anaplerotic Reactions
Organism: an organism or community that the file does not name
4 reactions and 5 genes.
The model file names no subsystems; reactions are grouped by the subsystem or pathway that their identifiers have in BiGG, VMH, KEGG or MetaCyc, so a group may be only a fragment of its pathway.

1. Malic enzyme (NADP) (ME2), EC 1.1.1.40
   L-Malate + Nicotinamide adenine dinucleotide phosphate -> CO2 + Nicotinamide adenine dinucleotide phosphate - reduced + Pyruvate  (cytosol)
   Genes: k141_78_69

2. Inorganic diphosphatase (PPA), EC 3.6.1.1
   H2O + Diphosphate -> H+ + 2 Phosphate  (cytosol)
   Genes: k141_16_12 or k141_71_2 or k141_78_21

3. Inorganic triphosphatase (PPA2), EC 3.6.1.25
   H2O + Inorganic triphosphate -> H+ + Phosphate + Diphosphate  (cytosol)
   Genes: k141_16_12 or k141_78_21

4. Phosphoenolpyruvate carboxylase (PPC), EC 4.1.1.31
   CO2 + H2O + Phosphoenolpyruvate -> H+ + Oxaloacetate + Phosphate  (cytosol)
   Genes: k141_11_9